Gut microbiome atlas model msp_0409: Aminoacyl-tRNA biosynthesis
Organism: Pyramidobacter piscolens (metagenomic species pangenome msp_0409)
17 reactions.
The model file names no subsystems; reactions are grouped by the subsystem or pathway that their identifiers have in BiGG, VMH, KEGG or MetaCyc, so a group may be only a fragment of its pathway.

1. L-Tyrosine:tRNA(Tyr) ligase (AMP-forming), EC 6.1.1.1
   ATP + H+ + L-Tyrosine + tRNA(Tyr) → PPi + AMP + L-Tyrosyl-tRNA(Tyr)  (cytosol)

2. L-Alanine:tRNA(Ala) ligase (AMP-forming), EC 6.1.1.7
   ATP + L-Alanine + H+ + tRNA(Ala) → PPi + AMP + L-Alanyl-tRNA  (cytosol)

3. L-Arginine:tRNA(Arg) ligase (AMP-forming), EC 6.1.1.19
   ATP + L-Arginine + H+ + tRNA(Arg) → PPi + AMP + L-Arginyl-tRNA  (cytosol)

4. L-Asparagine:tRNA(Asn) ligase (AMP-forming), EC 6.1.1.22
   ATP + H+ + L-Asparagine + tRNA(Asn) → PPi + AMP + Asn-tRNA(Asn)  (cytosol)

5. L-Cysteine:tRNA(Cys) ligase (AMP-forming), EC 6.1.1.16
   ATP + H+ + L-Cysteine + tRNA(Cys) → PPi + AMP + L-Cysteinyl-tRNA(Cys)  (cytosol)

6. Glycine:tRNA(Gly) ligase (AMP-forming), EC 6.1.1.14
   ATP + Glycine + H+ + tRNA(Gly) → PPi + AMP + Glycyl-tRNA(Gly)  (cytosol)

7. L-Histidine:tRNA(His) ligase (AMP-forming), EC 6.1.1.21
   ATP + H+ + L-Histidine + tRNA(His) → PPi + AMP + L-Histidyl-tRNA(His)  (cytosol)

8. L-Isoleucine:tRNA(Ile) ligase (AMP-forming), EC 6.1.1.5
   ATP + H+ + L-Isoleucine + tRNA(Ile) → PPi + AMP + L-Isoleucyl-tRNA(Ile)  (cytosol)

9. L-Leucine:tRNA(Leu) ligase (AMP-forming), EC 6.1.1.4
   ATP + H+ + L-Leucine + tRNA(Leu) → PPi + AMP + L-Leucyl-tRNA  (cytosol)

10. L-Methionine:tRNAMet ligase (AMP-forming), EC 6.1.1.10
   ATP + L-Methionine + H+ + tRNA(Met) → PPi + AMP + L-Methionyl-tRNA  (cytosol)

11. L-Phenylalanine:tRNA(Ala) ligase (AMP-forming), EC 6.1.1.20
   ATP + L-Phenylalanine + H+ + tRNA(Phe) → PPi + AMP + L-Phenylalanyl-tRNA(Phe)  (cytosol)

12. L-Proline:tRNA(Pro) ligase (AMP-forming), EC 6.1.1.15
   ATP + H+ + L-Proline + tRNA(Pro) → PPi + AMP + L-Prolyl-tRNA(Pro)  (cytosol)

13. L-Serine:tRNA(Ser) ligase (AMP-forming), EC 6.1.1.11
   ATP + L-Serine + tRNA(Ser) → PPi + AMP + L-Seryl-tRNA(Ser)  (cytosol)

14. L-Threonine:tRNA(Thr) ligase (AMP-forming), EC 6.1.1.3
   ATP + L-Threonine + tRNA(Thr) → PPi + AMP + L-Threonyl-tRNA(Thr)  (cytosol)

15. L-Tryptophan -tRNA(Trp) ligase (AMP-forming), EC 6.1.1.2
   ATP + L-Tryptophan + H+ + tRNA(Trp) → PPi + AMP + L-Tryptophanyl-tRNA(Trp)  (cytosol)

16. L-Valine:tRNAVal ligase (AMP-forming), EC 6.1.1.9
   ATP + H+ + L-Valine + tRNA(Val) → PPi + AMP + L-Valyl-tRNA(Val)  (cytosol)

17. L-Aspartate:tRNA(Asp) ligase (AMP-forming), EC 6.1.1.12, 6.1.1.23
   ATP + L-Aspartate + H+ + tRNA(Asp) → PPi + AMP + L-Aspartyl-tRNA(Asp)  (cytosol)